Heme synthesis in Enterococcus faecalis CH188
Subsystem of AGORA2 Enterococcus faecalis CH188, a genome-scale metabolic model of Enterococcus faecalis CH188, version 2.01. It holds 7 reactions and 2 genes.

reaction | equation | compartment | EC | gene rule | PMID
FCLTc: Ferrochelatase, Cytosol | Fe2+ + Protoporphyrin -> 2 H+ + Protoheme | cytosol | - | EFNG_RS13520 | -
G1SAT: glutamate-1-semialdehyde aminotransferase | L-Glutamate 1-semialdehyde <-> 5-Amino-4-oxopentanoate | cytosol | 5.4.3.8 | - | -
PPBNGS: Porphobilinogen Synthase | 2 5-Amino-4-oxopentanoate -> 2 H2O + H+ + Porphobilinogen | cytosol | 4.2.1.24 | - | -
HMBS: Hydroxymethylbilane Synthase | H2O + 4 Porphobilinogen -> Hydroxymethylbilane + 4 Ammonium | cytosol | 2.5.1.61, 4.3.1.8 | - | -
UPP3S: Uroporphyrinogen-Iii Synthase | Hydroxymethylbilane -> H2O + Uroporphyrinogen III | cytosol | 4.2.1.75 | - | -
UPPDC1: Uroporphyrinogen Decarboxylase (Uroporphyrinogen Iii) | 4 H+ + Uroporphyrinogen III -> 4 CO2 + Coproporphyrinogen III | cytosol | 4.1.1.37 | - | -
CPPPGO: Coproporphyrinogen Oxidase (O2 Required) | Coproporphyrinogen III + 2 H+ + O2 -> 2 CO2 + 2 H2O + Protoporphyrinogen IX | cytosol | 1.3.3.3 | EFNG_RS10735 | -